Phosphate transporter/Dicarboxylate translocator in Arabidopsis thaliana
Subsystem of manualGapfilling (sysbiolux/ISB705MetabolicNetworkModeling), a genome-scale metabolic model of Arabidopsis thaliana. It holds 5 reactions and 2 genes.

- Pyrophosphate_m [unknownCompartment5] => Pyrophosphate_c [unknownCompartment3]. TCM3, encoded by PHT1;8 [AT1G20860].
- Orthophosphate_p [unknownCompartment6] <=> Orthophosphate_c [unknownCompartment3]. TCP10, encoded by PHT1;8 [AT1G20860].
- Orthophosphate_c [unknownCompartment3] <=> Orthophosphate_m [unknownCompartment5]. TCM19, encoded by DiT1 [AT5G12860].
- Pyrophosphate_p [unknownCompartment6] => Pyrophosphate_c [unknownCompartment3]. TCP26, encoded by PHT1;8 [AT1G20860].
- Pyrophosphate_x [unknownCompartment8] => Pyrophosphate_c [unknownCompartment3]. TCX10, encoded by PHT1;8 [AT1G20860].